A KEGG organism pathway
Organism: Yersinia pestis El Dorado (Prokaryotes > Bacteria > Enterobacteria > Yersinia)
Genes are placed on KEGG's reference pathway by orthology. The organism may not use every step.

Reactions
- O-1-Alk-1-enyl-2-acyl-sn-glycero-3-phosphoethanolamine => 1-(1-Alkenyl)-sn-glycero-3-phosphoethanolamine. O-1-Alk-1-enyl-2-acyl-sn-glycero-3-phosphoethanolamine + H2O <=> 1-(1-Alkenyl)-sn-glycero-3-phosphoethanolamine + Carboxylate (R07379, EC 3.1.1.4). Catalysed by phospholipase A1/A2: pldA (CH46_1232).
- 1-Radyl-2-acyl-sn-glycero-3-phosphocholine => 1-Organyl-2-lyso-sn-glycero-3-phosphocholine. 1-Radyl-2-acyl-sn-glycero-3-phosphocholine + H2O <=> 1-Organyl-2-lyso-sn-glycero-3-phosphocholine + Carboxylate (R07387, EC 3.1.1.4). Catalysed by phospholipase A1/A2: pldA.

The pathway described above: Ether lipid metabolism - Yersinia pestis El Dorado
KEGG pathway ypl00565
Class: Metabolism > Lipid metabolism
